bin20.mdl (vicru93/Community-scale-metabolic-modelling-in-AD): Nicotinate and nicotinamide metabolism
Organism: an organism or community that the file does not name
16 reactions and 24 genes.
The model file names no subsystems; reactions are grouped by the subsystem or pathway that their identifiers have in BiGG, VMH, KEGG or MetaCyc, so a group may be only a fragment of its pathway.

1. Nicotinamide ribonucleotide phosphohydrolase, EC 3.1.3.5
   H2O + Nicotinamide ribonucleotide => Phosphate + N-Ribosylnicotinamide  (cytosol)
   Genes: bin20.fa_assembly.RAST.CDS.776_mRNA and bin20.fa_assembly.RAST.CDS.776

2. N-Ribosylnicotinamide:orthophosphate ribosyltransferase, EC 2.4.2.1
   Phosphate + N-Ribosylnicotinamide <=> H+ + Nicotinamide + Ribose 1-phosphate  (cytosol)
   Genes: bin20.fa_assembly.RAST.CDS.1750_mRNA and bin20.fa_assembly.RAST.CDS.1750

3. Nicotinamide amidohydrolase, EC 3.5.1.4, 3.5.1.19
   H2O + Nicotinamide => NH3 + Niacin  (cytosol)
   Genes: bin20.fa_assembly.RAST.CDS.2635 and bin20.fa_assembly.RAST.CDS.2635_mRNA

4. Nicotinate D-ribonucleoside:orthophosphate ribosyltransferase, EC 2.4.2.1
   Phosphate + Nicotinate D-ribonucleoside <=> H+ + Niacin + Ribose 1-phosphate  (cytosol)
   Genes: bin20.fa_assembly.RAST.CDS.1750_mRNA and bin20.fa_assembly.RAST.CDS.1750

5. Nicotinate D-ribonucleotide:diphosphate phosphoribosyltransferase, EC 2.4.2.11
   PRPP + Niacin => PPi + Nicotinate ribonucleotide  (cytosol)

6. Nicotinate D-ribonucleotide phosphohydrolase, EC 3.1.3.5
   H2O + Nicotinate ribonucleotide => Phosphate + Nicotinate D-ribonucleoside  (cytosol)
   Genes: (bin20.fa_assembly.RAST.CDS.776_mRNA and bin20.fa_assembly.RAST.CDS.776) or (bin20.fa_assembly.RAST.CDS.2888 and bin20.fa_assembly.RAST.CDS.2793 and bin20.fa_assembly.RAST.CDS.2188_mRNA and bin20.fa_assembly.RAST.CDS.2793_mRNA and bin20.fa_assembly.RAST.CDS.2188 and bin20.fa_assembly.RAST.CDS.2888_mRNA)

7. Nicotinamide-D-ribonucleotide amidohydrolase, EC 3.5.1.42
   H2O + Nicotinamide ribonucleotide <=> NH3 + Nicotinate ribonucleotide  (cytosol)
   Genes: bin20.fa_assembly.RAST.CDS.1961

8. ATP:nicotinamide-nucleotide adenylyltransferase, EC 2.7.7.18, 2.7.7.1
   ATP + Nicotinate ribonucleotide <=> PPi + Deamido-NAD  (cytosol)
   Genes: bin20.fa_assembly.RAST.CDS.336 and bin20.fa_assembly.RAST.CDS.336_mRNA

9. Deamido-NAD+:L-glutamine amido-ligase (AMP-forming), EC 6.3.5.1
   H2O + ATP + L-Glutamine + Deamido-NAD => NAD + PPi + AMP + L-Glutamate + 2 H+  (cytosol)
   Genes: bin20.fa_assembly.RAST.CDS.2576

10. deamido-NAD+:ammonia ligase (AMP-forming), EC 6.3.1.5, 6.3.5.1
   ATP + NH3 + Deamido-NAD => NAD + PPi + AMP + 2 H+  (cytosol)
   Genes: bin20.fa_assembly.RAST.CDS.2576

11. ATP:nicotinamide-nucleotide adenylyltransferase, EC 2.7.7.18, 2.7.7.1
   ATP + Nicotinamide ribonucleotide => NAD + PPi  (cytosol)
   Genes: bin20.fa_assembly.RAST.CDS.336 and bin20.fa_assembly.RAST.CDS.336_mRNA

12. ATP:NAD+ 2'-phosphotransferase, EC 2.7.1.23
   ATP + NAD <=> NADP + ADP + H+  (cytosol)
   Genes: bin20.fa_assembly.RAST.CDS.2833_mRNA and bin20.fa_assembly.RAST.CDS.2833

13. L-aspartate:oxygen oxidoreductase, EC 1.4.3.16
   O2 + L-Aspartate => H2O2 + H+ + Iminoaspartate  (cytosol)
   Genes: bin20.fa_assembly.RAST.CDS.829 and bin20.fa_assembly.RAST.CDS.829_mRNA

14. glycerone phosphate:iminosuccinate alkyltransferase (cyclizing), EC 2.5.1.72
   Glycerone-phosphate + Iminoaspartate => 2 H2O + Phosphate + Quinolinate  (cytosol)
   Genes: bin20.fa_assembly.RAST.CDS.1710 and bin20.fa_assembly.RAST.CDS.1710_mRNA

15. Nicotinate-nucleotide:pyrophosphate phosphoribosyltransferase (carboxylating), EC 2.4.2.19
   H+ + PRPP + Quinolinate => CO2 + PPi + Nicotinate ribonucleotide  (cytosol)
   Genes: bin20.fa_assembly.RAST.CDS.1709_mRNA and bin20.fa_assembly.RAST.CDS.1709

16. L-aspartate:NADP+ oxidoreductase (deaminating), EC 1.4.1.21
   NADP + L-Aspartate => NADPH + 2 H+ + Iminoaspartate  (cytosol)

Genes: bin20.fa_assembly.RAST.CDS.1710, bin20.fa_assembly.RAST.CDS.1710_mRNA, bin20.fa_assembly.RAST.CDS.776_mRNA, bin20.fa_assembly.RAST.CDS.776, bin20.fa_assembly.RAST.CDS.2888, bin20.fa_assembly.RAST.CDS.2793, bin20.fa_assembly.RAST.CDS.2188_mRNA, bin20.fa_assembly.RAST.CDS.2793_mRNA, bin20.fa_assembly.RAST.CDS.2188, bin20.fa_assembly.RAST.CDS.2888_mRNA, bin20.fa_assembly.RAST.CDS.2576, bin20.fa_assembly.RAST.CDS.1961, bin20.fa_assembly.RAST.CDS.1709_mRNA, bin20.fa_assembly.RAST.CDS.1709, bin20.fa_assembly.RAST.CDS.2635, bin20.fa_assembly.RAST.CDS.2635_mRNA, bin20.fa_assembly.RAST.CDS.336, bin20.fa_assembly.RAST.CDS.336_mRNA, bin20.fa_assembly.RAST.CDS.1750_mRNA, bin20.fa_assembly.RAST.CDS.1750, bin20.fa_assembly.RAST.CDS.2833_mRNA, bin20.fa_assembly.RAST.CDS.2833, bin20.fa_assembly.RAST.CDS.829, bin20.fa_assembly.RAST.CDS.829_mRNA